2-methyl-branched fatty acid beta-oxidation in an organism or community that the file does not name
Subsystem of filtered-Reactions.tbl (DriesClose/Validation-PaRMMoSaHN), a genome-scale metabolic model of an organism or community that the file does not name. It holds 40 reactions and 8 genes.

1. Succinyl-CoA:acetyl-CoA C-acyltransferase (rxn00598_c0), EC 2.3.1.9, 2.3.1.16
   CoA + 3-Oxoadipyl-CoA -> Acetyl-CoA + Succinyl-CoA  (cytosol)
   Genes: HFBJIN_02335 or HFBJIN_18645

2. acetyl-CoA:propanoyl-CoA 2-C-acetyltransferase (rxn00676_c0), EC 2.3.1.9, 2.3.1.16
   Acetyl-CoA + Propionyl-CoA <-> CoA + 2-Methylacetoacetyl-CoA  (cytosol)
   Genes: HFBJIN_02335 or HFBJIN_18645

3. butanoyl-CoA:acetyl-CoA C-butanoyltransferase (rxn00874_c0), EC 2.3.1.9, 2.3.1.16
   Acetyl-CoA + Butyryl-CoA <-> CoA + 3-Oxohexanoyl-CoA  (cytosol)
   Genes: HFBJIN_02335 or HFBJIN_18645

4. (S)-Hydroxyhexanoyl-CoA:NAD+ oxidoreductase (rxn03249_c0), EC 1.1.1.35
   NAD + (S)-Hydroxyhexanoyl-CoA <-> H+ + NADH + 3-Oxohexanoyl-CoA  (cytosol)
   Genes: HFBJIN_01740

5. Octanoyl-CoA:acetyl-CoA C-acyltransferase (rxn02680_c0), EC 2.3.1.9, 2.3.1.16
   Acetyl-CoA + Octanoyl-CoA <-> CoA + 3-Oxodecanoyl-CoA  (cytosol)
   Genes: HFBJIN_02335 or HFBJIN_18645

6. (S)-Hydroxydecanoyl-CoA:NAD+ oxidoreductase (rxn03244_c0), EC 1.1.1.35
   NAD + (S)-Hydroxydecanoyl-CoA <-> H+ + NADH + 3-Oxodecanoyl-CoA  (cytosol)
   Genes: HFBJIN_01740

7. myristoyl-CoA:acetylCoA C-myristoyltransferase (rxn02804_c0), EC 2.3.1.9, 2.3.1.16
   Acetyl-CoA + Myristoyl-CoA <-> CoA + 3-Oxopalmitoyl-CoA  (cytosol)
   Genes: HFBJIN_02335 or HFBJIN_18645

8. (S)-3-Hydroxyhexadecanoyl-CoA:NAD+ oxidoreductase (rxn03239_c0), EC 1.1.1.35
   NAD + (S)-3-Hydroxyhexadecanoyl-CoA <-> H+ + NADH + 3-Oxopalmitoyl-CoA  (cytosol)
   Genes: HFBJIN_01740

9. Decanoyl-CoA:acetyl-CoA C-acyltransferase (rxn03243_c0), EC 2.3.1.9, 2.3.1.16
   Acetyl-CoA + Decanoyl-CoA <-> CoA + 3-Oxododecanoyl-CoA  (cytosol)
   Genes: HFBJIN_02335 or HFBJIN_18645

10. (S)-3-Hydroxydodecanoyl-CoA:NAD+ oxidoreductase (rxn03242_c0), EC 1.1.1.35
   NAD + (S)-3-Hydroxydodecanoyl-CoA <-> H+ + NADH + 3-Oxododecanoyl-CoA  (cytosol)
   Genes: HFBJIN_01740

11. Hexanoyl-CoA:acetyl-CoA C-acyltransferase (rxn03248_c0), EC 2.3.1.9, 2.3.1.16
   Acetyl-CoA + Hexanoyl-CoA <-> CoA + 3-Oxooctanoyl-CoA  (cytosol)
   Genes: HFBJIN_02335 or HFBJIN_18645

12. (S)-Hydroxyoctanoyl-CoA:NAD+ oxidoreductase (rxn03246_c0), EC 1.1.1.35
   NAD + (S)-Hydroxyoctanoyl-CoA <-> H+ + NADH + 3-Oxooctanoyl-CoA  (cytosol)
   Genes: HFBJIN_01740

13. rxn03796 (rxn03796_c0), EC 2.3.1.9, 2.3.1.16
   CoA + Benzoyl acetyl-CoA <-> H+ + Acetyl-CoA + Benzoyl-CoA  (cytosol)
   Genes: HFBJIN_02335 or HFBJIN_18645

14. Acyl-CoA:acetyl-CoA C-acyltransferase (rxn05831_c0), EC 2.3.1.9, 2.3.1.16
   Acetyl-CoA + Acyl-CoA <-> CoA + 3-Oxoacyl-CoA  (cytosol)
   Genes: HFBJIN_02335 or HFBJIN_18645

15. (3S)-3-Hydroxyacyl-CoA:NAD+ oxidoreductase (rxn06037_c0), EC 1.1.1.35
   NAD + (S)-3-Hydroxyacyl-CoA <-> H+ + NADH + 3-Oxoacyl-CoA  (cytosol)
   Genes: HFBJIN_01740

16. Lauroyl-CoA:acetyl-CoA C-acyltransferase (rxn06510_c0), EC 2.3.1.9, 2.3.1.16
   Acetyl-CoA + Lauroyl-CoA <-> CoA + 3-Oxotetradecanoyl-CoA  (cytosol)
   Genes: HFBJIN_02335 or HFBJIN_18645

17. (S)-3-Hydroxytetradecanoyl-CoA:NAD+ oxidoreductase (rxn06777_c0), EC 1.1.1.35
   H+ + NADH + 3-Oxotetradecanoyl-CoA -> NAD + (S)-3-Hydroxytetradecanoyl-CoA  (cytosol)
   Genes: HFBJIN_01740

18. rxn07681 (rxn07681_c0), EC 2.3.1.9, 2.3.1.16
   Acetyl-CoA + OPC6-CoA <-> CoA + 3-Oxo-OPC8-CoA  (cytosol)
   Genes: HFBJIN_02335 or HFBJIN_18645

19. rxn07680 (rxn07680_c0), EC 1.1.1.35
   NAD + 3-Hydroxy-OPC8-CoA <-> H+ + NADH + 3-Oxo-OPC8-CoA  (cytosol)
   Genes: HFBJIN_01740

20. rxn07685 (rxn07685_c0), EC 2.3.1.9, 2.3.1.16
   Acetyl-CoA + OPC4-CoA <-> CoA + 3-Oxo-OPC6-CoA  (cytosol)
   Genes: HFBJIN_02335 or HFBJIN_18645

21. rxn07684 (rxn07684_c0), EC 1.1.1.35
   NAD + 3-Hydroxy-OPC6-CoA <-> H+ + NADH + 3-Oxo-OPC6-CoA  (cytosol)
   Genes: HFBJIN_01740

22. rxn07689 (rxn07689_c0), EC 2.3.1.9, 2.3.1.16
   Acetyl-CoA + (+)-7-Isojasmonic acid CoA <-> CoA + 3-Oxo-OPC4-CoA  (cytosol)
   Genes: HFBJIN_02335 or HFBJIN_18645

23. rxn07688 (rxn07688_c0), EC 1.1.1.35
   NAD + 3-Hydroxy-OPC4-CoA <-> H+ + NADH + 3-Oxo-OPC4-CoA  (cytosol)
   Genes: HFBJIN_01740

24. rxn07727 (rxn07727_c0), EC 2.3.1.9, 2.3.1.16
   Acetyl-CoA + (4Z,7Z,10Z,13Z,16Z,19Z)-Docosahexaenoyl-CoA <-> CoA + (6Z,9Z,12Z,15Z,18Z,21Z)-3-Oxotetracosahexa-6,9,12,15,18,21-enoyl-CoA  (cytosol)
   Genes: HFBJIN_02335 or HFBJIN_18645

25. rxn07743 (rxn07743_c0), EC 2.3.1.9, 2.3.1.16
   Acetyl-CoA + (4Z,7Z,10Z,13Z,16Z)-Docosapentaenoyl-CoA <-> CoA + (6Z,9Z,12Z,15Z,18Z)-3-Oxotetracosapenta-6,9,12,15,18-enoyl-CoA  (cytosol)
   Genes: HFBJIN_02335 or HFBJIN_18645

26. 7-methyl-3-oxo-6-octenoyl-CoA:acetyl-CoA C-acyltransferase (rxn07880_c0), EC 2.3.1.9, 2.3.1.16
   CoA + 7-Methyl-3-oxo-6-octenoyl-CoA <-> Acetyl-CoA + 5-Methylhex-4-enoyl-CoA  (cytosol)
   Genes: HFBJIN_02335 or HFBJIN_18645

27. 3-methylcrotonyl-CoA:acetyl-CoA C-acyltransferase (rxn07884_c0), EC 2.3.1.9, 2.3.1.16
   CoA + 5-Methyl-3-oxo-4-hexenoyl-CoA <-> H+ + Acetyl-CoA + Dimethylacryloyl-CoA  (cytosol)
   Genes: HFBJIN_02335 or HFBJIN_18645

28. Butanoate:CoA ligase (AMP-forming) (rxn00873_c0), EC 6.2.1.3
   ATP + CoA + Butyrate -> PPi + H+ + AMP + Butyryl-CoA  (cytosol)

29. (S)-3-Hydroxybutanoyl-CoA:NAD+ oxidoreductase (rxn01451_c0), EC 1.1.1.35
   NAD + (S)-3-Hydroxybutyryl-CoA <-> H+ + NADH + Acetoacetyl-CoA  (cytosol)
   Genes: HFBJIN_01740

30. 2-methyl-branched-chain-acyl-CoA:NAD+ 2-oxidoreductase (rxn02267_c0), EC 1.3.8.5, 1.3.1.52
   H+ + NADH + Tiglyl-CoA -> NAD + 2-Methylbutyryl-CoA  (cytosol)
   Genes: HFBJIN_01725 or HFBJIN_10560 or HFBJIN_14920 or HFBJIN_23090 or HFBJIN_26130

31. 3alpha,7alpha,24-trihydroxy-5beta-cholestanoyl-CoA:NAD+ oxidoreductase (rxn03287_c0), EC 1.1.1.35
   NAD + 3alpha,7alpha,24-Trihydroxy-5beta-cholestanoyl-CoA <-> H+ + NADH + 3alpha,7alpha-Dihydroxy-5beta-24-oxocholestanoyl-CoA  (cytosol)
   Genes: HFBJIN_01740

32. acetyl-CoA C-acyltransferase, putative / 3-ketoacyl-CoA thiolase, putative (rxn03288_c0), EC 2.3.1.9, 2.3.1.16
   CoA + 3alpha,7alpha-Dihydroxy-5beta-24-oxocholestanoyl-CoA -> Propionyl-CoA + Chenodeoxyglycocholoyl-CoA  (cytosol)
   Genes: HFBJIN_02335 or HFBJIN_18645

33. 3alpha,7alpha,12alpha,24-tetrahydroxy-5beta-cholestanoyl-CoA:NAD+ oxidoreductase (rxn03289_c0), EC 1.1.1.35
   NAD + 3alpha,7alpha,12alpha,24-Tetrahydroxy-5beta-cholestanoyl-CoA <-> H+ + NADH + 3alpha,7alpha,12alpha-Trihydroxy-5beta-24-oxocholestanoyl-CoA  (cytosol)
   Genes: HFBJIN_01740

34. 3alpha,7alpha,12alpha,24-tetrahydroxy-5beta-cholestanoyl-CoA:NAD+ oxidoreductase (rxn15495_c0), EC 1.1.1.35
   NAD + (24R,25R)-3alpha,7alpha,12alpha,24-Tetrahydroxy-5beta-cholestan-26- oyl-CoA <-> H+ + NADH + 3alpha,7alpha,12alpha-Trihydroxy-5beta-24-oxocholestanoyl-CoA  (cytosol)
   Genes: HFBJIN_01740

35. (3S)-3-Hydroxyacyl-CoA:NAD+ oxidoreductase (rxn03860_c0), EC 1.1.1.35
   NAD + (Hydroxymethylphenyl)succinyl-CoA <-> H+ + NADH + Benzoylsuccinyl-CoA  (cytosol)
   Genes: HFBJIN_01740

36. (S)-3-hydroxyacyl-CoA:NAD+ oxidoreductase (rxn04750_c0), EC 1.1.1.35
   H+ + NADH + 3-Oxoadipyl-CoA -> NAD + (3S)-3-Hydroxyadipyl-CoA  (cytosol)
   Genes: HFBJIN_01740

37. 3-hydroxy-5-methylhex-4-enoyl-CoA:NAD+ oxidoreductase (rxn07883_c0), EC 1.1.1.35
   NAD + 3-Hydroxy-5-methylhex-4-enoyl-CoA <-> H+ + NADH + 5-Methyl-3-oxo-4-hexenoyl-CoA  (cytosol)
   Genes: HFBJIN_01740

38. 3-hydroxyacyl-CoA dehydrogenase (3-oxooctadecanoyl-CoA) (rxn08700_c0), EC 1.1.1.35
   NAD + (S)-3-Hydroxyoctadecanoyl-CoA -> H+ + NADH + 3-Oxostearoyl-CoA  (cytosol)
   Genes: HFBJIN_01740

39. 3-ketoacyl-CoA thiolase (rxn08767_c0), EC 2.3.1.9, 2.3.1.16
   CoA + 3-Oxostearoyl-CoA -> H+ + Acetyl-CoA + Palmitoyl-CoA  (cytosol)
   Genes: HFBJIN_02335 or HFBJIN_18645

40. 3-Hydroxy-2-methylpropanoate:NAD+ oxidoreductase (rxn15510_c0), EC 1.1.1.35
   NAD + (2R)-3-hydroxy-2-methylpropanoate <-> H+ + NADH + (2S)-2-methyl-3-oxopropanoate  (cytosol)
   Genes: HFBJIN_01740